One subsystem of AGORA2 Streptococcus pneumoniae SPN1041, a genome-scale metabolic model of Streptococcus pneumoniae SPN1041, version 2.01: 3 reactions and 1 gene.

- H2O + 1D-myo-inositol 1-phosphate(2-) => myo-inositol + phosphate in the cytosol. Myo-Inositol 1-Phosphatase (EC 3.1.3.25), encoded by SPN1041_RS02510.
- H2O + 1D-myo-inositol 3-phosphate(2-) => myo-inositol + phosphate in the cytosol. Myo-Inositol 3-Phosphatase (EC 3.1.3.25), encoded by SPN1041_RS02510.
- H2O + 1D-myo-inositol 4-phosphate(2-) => myo-inositol + phosphate in the cytosol. Myo-Inositol 4-Phosphatase (EC 3.1.3.25), encoded by SPN1041_RS02510.

Subsystem: Inositol phosphate metabolism